Reactions with no subsystem in Saccharomyces cerevisiae S288C (part 101 of 128)
Subsystem of modelSCE_Humantransferin (edkerk/pcSecYeastSpecies), a genome-scale metabolic model of Saccharomyces cerevisiae S288C. It holds 21260 reactions and 874 genes.

- 1654 H2O + 827 ATP + 827 GTP + 23 Ala-tRNA(Ala) + 22 Arg-tRNA(Arg) + 19 Asn-tRNA(Asn) + 28 Asp-tRNA(Asp) + Cys-tRNA(Cys) + 18 Gln-tRNA(Gln) + 28 Glu-tRNA(Glu) + 23 Gly-tRNA(Gly) + 19 His-tRNA(His) + 19 Ile-tRNA(Ile) + 40 Leu-tRNA(Leu) + 26 Lys-tRNA(Lys) + 2 Met-tRNA(Met) + 20 Phe-tRNA(Phe) + 27 Pro-tRNA(Pro) + 30 Ser-tRNA(Ser) + 21 Thr-tRNA(Thr) + 5 Trp-tRNA(Trp) + 16 Tyr-tRNA(Tyr) + 26 Val-tRNA(Val) -> 1654 H+ + 1654 phosphate + 827 ADP + 827 GDP + 23 tRNA(Ala) + 22 tRNA(Arg) + 19 tRNA(Asn) + 28 tRNA(Asp) + tRNA(Cys) + 18 tRNA(Gln) + 28 tRNA(Glu) + 23 tRNA(Gly) + 19 tRNA(His) + 19 tRNA(Ile) + 40 tRNA(Leu) + 26 tRNA(Lys) + 2 tRNA(Met) + 20 tRNA(Phe) + 27 tRNA(Pro) + 30 tRNA(Ser) + 21 tRNA(Thr) + 5 tRNA(Trp) + 16 tRNA(Tyr) + 26 tRNA(Val) + YLL057C_peptide in the cytoplasm. r_YLL057C_peptide_translation, no gene assigned.
- 2306 H2O + 1153 ATP + 1153 GTP + 35 Ala-tRNA(Ala) + 25 Arg-tRNA(Arg) + 33 Asn-tRNA(Asn) + 25 Asp-tRNA(Asp) + 11 Cys-tRNA(Cys) + 11 Gln-tRNA(Gln) + 47 Glu-tRNA(Glu) + 41 Gly-tRNA(Gly) + 6 His-tRNA(His) + 24 Ile-tRNA(Ile) + 58 Leu-tRNA(Leu) + 46 Lys-tRNA(Lys) + 7 Met-tRNA(Met) + 36 Phe-tRNA(Phe) + 28 Pro-tRNA(Pro) + 46 Ser-tRNA(Ser) + 28 Thr-tRNA(Thr) + 6 Trp-tRNA(Trp) + 19 Tyr-tRNA(Tyr) + 44 Val-tRNA(Val) -> 2306 H+ + 2306 phosphate + 1153 ADP + 1153 GDP + 35 tRNA(Ala) + 25 tRNA(Arg) + 33 tRNA(Asn) + 25 tRNA(Asp) + 11 tRNA(Cys) + 11 tRNA(Gln) + 47 tRNA(Glu) + 41 tRNA(Gly) + 6 tRNA(His) + 24 tRNA(Ile) + 58 tRNA(Leu) + 46 tRNA(Lys) + 7 tRNA(Met) + 36 tRNA(Phe) + 28 tRNA(Pro) + 46 tRNA(Ser) + 28 tRNA(Thr) + 6 tRNA(Trp) + 19 tRNA(Tyr) + 44 tRNA(Val) + YLL058W_peptide in the cytoplasm. r_YLL058W_peptide_translation, no gene assigned.
- 938 H2O + 469 ATP + 469 GTP + 18 Ala-tRNA(Ala) + 13 Arg-tRNA(Arg) + 7 Asn-tRNA(Asn) + 10 Asp-tRNA(Asp) + 2 Cys-tRNA(Cys) + 7 Gln-tRNA(Gln) + 18 Glu-tRNA(Glu) + 17 Gly-tRNA(Gly) + 6 His-tRNA(His) + 14 Ile-tRNA(Ile) + 24 Leu-tRNA(Leu) + 18 Lys-tRNA(Lys) + 10 Met-tRNA(Met) + 7 Phe-tRNA(Phe) + 13 Pro-tRNA(Pro) + 10 Ser-tRNA(Ser) + 12 Thr-tRNA(Thr) + 3 Trp-tRNA(Trp) + 10 Tyr-tRNA(Tyr) + 15 Val-tRNA(Val) -> 938 H+ + 938 phosphate + 469 ADP + 469 GDP + 18 tRNA(Ala) + 13 tRNA(Arg) + 7 tRNA(Asn) + 10 tRNA(Asp) + 2 tRNA(Cys) + 7 tRNA(Gln) + 18 tRNA(Glu) + 17 tRNA(Gly) + 6 tRNA(His) + 14 tRNA(Ile) + 24 tRNA(Leu) + 18 tRNA(Lys) + 10 tRNA(Met) + 7 tRNA(Phe) + 13 tRNA(Pro) + 10 tRNA(Ser) + 12 tRNA(Thr) + 3 tRNA(Trp) + 10 tRNA(Tyr) + 15 tRNA(Val) + YLL060C_peptide in the cytoplasm. r_YLL060C_peptide_translation, no gene assigned.
- 2338 H2O + 1169 ATP + 1169 GTP + 44 Ala-tRNA(Ala) + 25 Arg-tRNA(Arg) + 19 Asn-tRNA(Asn) + 19 Asp-tRNA(Asp) + 17 Cys-tRNA(Cys) + 12 Gln-tRNA(Gln) + 22 Glu-tRNA(Glu) + 48 Gly-tRNA(Gly) + 8 His-tRNA(His) + 54 Ile-tRNA(Ile) + 54 Leu-tRNA(Leu) + 20 Lys-tRNA(Lys) + 17 Met-tRNA(Met) + 39 Phe-tRNA(Phe) + 21 Pro-tRNA(Pro) + 63 Ser-tRNA(Ser) + 25 Thr-tRNA(Thr) + 10 Trp-tRNA(Trp) + 26 Tyr-tRNA(Tyr) + 41 Val-tRNA(Val) -> 2338 H+ + 2338 phosphate + 1169 ADP + 1169 GDP + 44 tRNA(Ala) + 25 tRNA(Arg) + 19 tRNA(Asn) + 19 tRNA(Asp) + 17 tRNA(Cys) + 12 tRNA(Gln) + 22 tRNA(Glu) + 48 tRNA(Gly) + 8 tRNA(His) + 54 tRNA(Ile) + 54 tRNA(Leu) + 20 tRNA(Lys) + 17 tRNA(Met) + 39 tRNA(Phe) + 21 tRNA(Pro) + 63 tRNA(Ser) + 25 tRNA(Thr) + 10 tRNA(Trp) + 26 tRNA(Tyr) + 41 tRNA(Val) + YLL061W_peptide in the cytoplasm. r_YLL061W_peptide_translation, no gene assigned.
- 1302 H2O + 651 ATP + 651 GTP + 15 Ala-tRNA(Ala) + 12 Arg-tRNA(Arg) + 21 Asn-tRNA(Asn) + 17 Asp-tRNA(Asp) + 4 Cys-tRNA(Cys) + 7 Gln-tRNA(Gln) + 26 Glu-tRNA(Glu) + 23 Gly-tRNA(Gly) + 8 His-tRNA(His) + 32 Ile-tRNA(Ile) + 27 Leu-tRNA(Leu) + 21 Lys-tRNA(Lys) + 8 Met-tRNA(Met) + 15 Phe-tRNA(Phe) + 17 Pro-tRNA(Pro) + 23 Ser-tRNA(Ser) + 16 Thr-tRNA(Thr) + 6 Trp-tRNA(Trp) + 12 Tyr-tRNA(Tyr) + 15 Val-tRNA(Val) -> 1302 H+ + 1302 phosphate + 651 ADP + 651 GDP + 15 tRNA(Ala) + 12 tRNA(Arg) + 21 tRNA(Asn) + 17 tRNA(Asp) + 4 tRNA(Cys) + 7 tRNA(Gln) + 26 tRNA(Glu) + 23 tRNA(Gly) + 8 tRNA(His) + 32 tRNA(Ile) + 27 tRNA(Leu) + 21 tRNA(Lys) + 8 tRNA(Met) + 15 tRNA(Phe) + 17 tRNA(Pro) + 23 tRNA(Ser) + 16 tRNA(Thr) + 6 tRNA(Trp) + 12 tRNA(Tyr) + 15 tRNA(Val) + YLL062C_peptide in the cytoplasm. r_YLL062C_peptide_translation, no gene assigned.
- 770 H2O + 385 ATP + 385 GTP + 13 Ala-tRNA(Ala) + 7 Arg-tRNA(Arg) + 8 Asn-tRNA(Asn) + 11 Asp-tRNA(Asp) + 3 Cys-tRNA(Cys) + 10 Gln-tRNA(Gln) + 13 Glu-tRNA(Glu) + 12 Gly-tRNA(Gly) + 5 His-tRNA(His) + 19 Ile-tRNA(Ile) + 18 Leu-tRNA(Leu) + 13 Lys-tRNA(Lys) + 4 Met-tRNA(Met) + Phe-tRNA(Phe) + 10 Pro-tRNA(Pro) + 10 Ser-tRNA(Ser) + 6 Thr-tRNA(Thr) + 3 Trp-tRNA(Trp) + 7 Tyr-tRNA(Tyr) + 19 Val-tRNA(Val) -> 770 H+ + 770 phosphate + 385 ADP + 385 GDP + 13 tRNA(Ala) + 7 tRNA(Arg) + 8 tRNA(Asn) + 11 tRNA(Asp) + 3 tRNA(Cys) + 10 tRNA(Gln) + 13 tRNA(Glu) + 12 tRNA(Gly) + 5 tRNA(His) + 19 tRNA(Ile) + 18 tRNA(Leu) + 13 tRNA(Lys) + 4 tRNA(Met) + tRNA(Phe) + 10 tRNA(Pro) + 10 tRNA(Ser) + 6 tRNA(Thr) + 3 tRNA(Trp) + 7 tRNA(Tyr) + 19 tRNA(Val) + YLR011W_peptide in the cytoplasm. r_YLR011W_peptide_translation, no gene assigned.
- 1354 H2O + 677 ATP + 677 GTP + 19 Ala-tRNA(Ala) + 15 Arg-tRNA(Arg) + 19 Asn-tRNA(Asn) + 11 Asp-tRNA(Asp) + 6 Cys-tRNA(Cys) + 9 Gln-tRNA(Gln) + 23 Glu-tRNA(Glu) + 22 Gly-tRNA(Gly) + 11 His-tRNA(His) + 24 Ile-tRNA(Ile) + 24 Leu-tRNA(Leu) + 20 Lys-tRNA(Lys) + 15 Met-tRNA(Met) + 17 Phe-tRNA(Phe) + 22 Pro-tRNA(Pro) + 25 Ser-tRNA(Ser) + 21 Thr-tRNA(Thr) + 3 Trp-tRNA(Trp) + 11 Tyr-tRNA(Tyr) + 21 Val-tRNA(Val) -> 1354 H+ + 1354 phosphate + 677 ADP + 677 GDP + 19 tRNA(Ala) + 15 tRNA(Arg) + 19 tRNA(Asn) + 11 tRNA(Asp) + 6 tRNA(Cys) + 9 tRNA(Gln) + 23 tRNA(Glu) + 22 tRNA(Gly) + 11 tRNA(His) + 24 tRNA(Ile) + 24 tRNA(Leu) + 20 tRNA(Lys) + 15 tRNA(Met) + 17 tRNA(Phe) + 22 tRNA(Pro) + 25 tRNA(Ser) + 21 tRNA(Thr) + 3 tRNA(Trp) + 11 tRNA(Tyr) + 21 tRNA(Val) + YLR017W_peptide in the cytoplasm. r_YLR017W_peptide_translation, no gene assigned.
- 2158 H2O + 1079 ATP + 1079 GTP + 28 Ala-tRNA(Ala) + 26 Arg-tRNA(Arg) + 39 Asn-tRNA(Asn) + 40 Asp-tRNA(Asp) + 2 Cys-tRNA(Cys) + 15 Gln-tRNA(Gln) + 26 Glu-tRNA(Glu) + 26 Gly-tRNA(Gly) + 15 His-tRNA(His) + 31 Ile-tRNA(Ile) + 57 Leu-tRNA(Leu) + 43 Lys-tRNA(Lys) + 18 Met-tRNA(Met) + 29 Phe-tRNA(Phe) + 24 Pro-tRNA(Pro) + 36 Ser-tRNA(Ser) + 19 Thr-tRNA(Thr) + 14 Trp-tRNA(Trp) + 20 Tyr-tRNA(Tyr) + 31 Val-tRNA(Val) -> 2158 H+ + 2158 phosphate + 1079 ADP + 1079 GDP + 28 tRNA(Ala) + 26 tRNA(Arg) + 39 tRNA(Asn) + 40 tRNA(Asp) + 2 tRNA(Cys) + 15 tRNA(Gln) + 26 tRNA(Glu) + 26 tRNA(Gly) + 15 tRNA(His) + 31 tRNA(Ile) + 57 tRNA(Leu) + 43 tRNA(Lys) + 18 tRNA(Met) + 29 tRNA(Phe) + 24 tRNA(Pro) + 36 tRNA(Ser) + 19 tRNA(Thr) + 14 tRNA(Trp) + 20 tRNA(Tyr) + 31 tRNA(Val) + YLR020C_peptide in the cytoplasm. r_YLR020C_peptide_translation, no gene assigned.
- 1678 H2O + 839 ATP + 839 GTP + 42 Ala-tRNA(Ala) + 13 Arg-tRNA(Arg) + 20 Asn-tRNA(Asn) + 20 Asp-tRNA(Asp) + 4 Cys-tRNA(Cys) + 19 Gln-tRNA(Gln) + 19 Glu-tRNA(Glu) + 28 Gly-tRNA(Gly) + 13 His-tRNA(His) + 24 Ile-tRNA(Ile) + 38 Leu-tRNA(Leu) + 29 Lys-tRNA(Lys) + 9 Met-tRNA(Met) + 19 Phe-tRNA(Phe) + 18 Pro-tRNA(Pro) + 29 Ser-tRNA(Ser) + 27 Thr-tRNA(Thr) + 6 Trp-tRNA(Trp) + 14 Tyr-tRNA(Tyr) + 28 Val-tRNA(Val) -> 1678 H+ + 1678 phosphate + 839 ADP + 839 GDP + 42 tRNA(Ala) + 13 tRNA(Arg) + 20 tRNA(Asn) + 20 tRNA(Asp) + 4 tRNA(Cys) + 19 tRNA(Gln) + 19 tRNA(Glu) + 28 tRNA(Gly) + 13 tRNA(His) + 24 tRNA(Ile) + 38 tRNA(Leu) + 29 tRNA(Lys) + 9 tRNA(Met) + 19 tRNA(Phe) + 18 tRNA(Pro) + 29 tRNA(Ser) + 27 tRNA(Thr) + 6 tRNA(Trp) + 14 tRNA(Tyr) + 28 tRNA(Val) + YLR027C_peptide in the cytoplasm. r_YLR027C_peptide_translation, no gene assigned.
- 2370 H2O + 1185 ATP + 1185 GTP + 55 Ala-tRNA(Ala) + 25 Arg-tRNA(Arg) + 29 Asn-tRNA(Asn) + 38 Asp-tRNA(Asp) + 7 Cys-tRNA(Cys) + 24 Gln-tRNA(Gln) + 35 Glu-tRNA(Glu) + 37 Gly-tRNA(Gly) + 12 His-tRNA(His) + 33 Ile-tRNA(Ile) + 53 Leu-tRNA(Leu) + 42 Lys-tRNA(Lys) + 10 Met-tRNA(Met) + 25 Phe-tRNA(Phe) + 27 Pro-tRNA(Pro) + 40 Ser-tRNA(Ser) + 25 Thr-tRNA(Thr) + 5 Trp-tRNA(Trp) + 19 Tyr-tRNA(Tyr) + 51 Val-tRNA(Val) -> 2370 H+ + 2370 phosphate + 1185 ADP + 1185 GDP + 55 tRNA(Ala) + 25 tRNA(Arg) + 29 tRNA(Asn) + 38 tRNA(Asp) + 7 tRNA(Cys) + 24 tRNA(Gln) + 35 tRNA(Glu) + 37 tRNA(Gly) + 12 tRNA(His) + 33 tRNA(Ile) + 53 tRNA(Leu) + 42 tRNA(Lys) + 10 tRNA(Met) + 25 tRNA(Phe) + 27 tRNA(Pro) + 40 tRNA(Ser) + 25 tRNA(Thr) + 5 tRNA(Trp) + 19 tRNA(Tyr) + 51 tRNA(Val) + YLR028C_peptide in the cytoplasm. r_YLR028C_peptide_translation, no gene assigned.
- 338 H2O + 169 ATP + 169 GTP + 5 Ala-tRNA(Ala) + 2 Arg-tRNA(Arg) + 5 Asn-tRNA(Asn) + 9 Asp-tRNA(Asp) + 4 Cys-tRNA(Cys) + 6 Gln-tRNA(Gln) + 4 Glu-tRNA(Glu) + 4 Gly-tRNA(Gly) + 3 His-tRNA(His) + 3 Ile-tRNA(Ile) + 3 Leu-tRNA(Leu) + 7 Lys-tRNA(Lys) + 3 Met-tRNA(Met) + 5 Phe-tRNA(Phe) + 4 Pro-tRNA(Pro) + 3 Ser-tRNA(Ser) + 3 Thr-tRNA(Thr) + 4 Trp-tRNA(Trp) + 3 Tyr-tRNA(Tyr) + 4 Val-tRNA(Val) -> 338 H+ + 338 phosphate + 169 ADP + 169 GDP + 5 tRNA(Ala) + 2 tRNA(Arg) + 5 tRNA(Asn) + 9 tRNA(Asp) + 4 tRNA(Cys) + 6 tRNA(Gln) + 4 tRNA(Glu) + 4 tRNA(Gly) + 3 tRNA(His) + 3 tRNA(Ile) + 3 tRNA(Leu) + 7 tRNA(Lys) + 3 tRNA(Met) + 5 tRNA(Phe) + 4 tRNA(Pro) + 3 tRNA(Ser) + 3 tRNA(Thr) + 4 tRNA(Trp) + 3 tRNA(Tyr) + 4 tRNA(Val) + YLR038C_peptide in the cytoplasm. r_YLR038C_peptide_translation, no gene assigned.
- 418 H2O + 209 ATP + 209 GTP + 16 Ala-tRNA(Ala) + 4 Asn-tRNA(Asn) + 7 Asp-tRNA(Asp) + 2 Cys-tRNA(Cys) + 6 Gln-tRNA(Gln) + 6 Glu-tRNA(Glu) + 4 Gly-tRNA(Gly) + 5 Ile-tRNA(Ile) + 6 Leu-tRNA(Leu) + 10 Lys-tRNA(Lys) + 5 Met-tRNA(Met) + 6 Phe-tRNA(Phe) + 5 Pro-tRNA(Pro) + 4 Ser-tRNA(Ser) + 4 Thr-tRNA(Thr) + Trp-tRNA(Trp) + 3 Tyr-tRNA(Tyr) + 10 Val-tRNA(Val) -> 418 H+ + 418 phosphate + 209 ADP + 209 GDP + 16 tRNA(Ala) + 4 tRNA(Asn) + 7 tRNA(Asp) + 2 tRNA(Cys) + 6 tRNA(Gln) + 6 tRNA(Glu) + 4 tRNA(Gly) + 5 tRNA(Ile) + 6 tRNA(Leu) + 10 tRNA(Lys) + 5 tRNA(Met) + 6 tRNA(Phe) + 5 tRNA(Pro) + 4 tRNA(Ser) + 4 tRNA(Thr) + tRNA(Trp) + 3 tRNA(Tyr) + 10 tRNA(Val) + YLR043C_peptide in the cytoplasm. r_YLR043C_peptide_translation, no gene assigned.
- 2258 H2O + 1129 ATP + 1129 GTP + 54 Ala-tRNA(Ala) + 15 Arg-tRNA(Arg) + 29 Asn-tRNA(Asn) + 29 Asp-tRNA(Asp) + 4 Cys-tRNA(Cys) + 22 Gln-tRNA(Gln) + 30 Glu-tRNA(Glu) + 42 Gly-tRNA(Gly) + 12 His-tRNA(His) + 37 Ile-tRNA(Ile) + 54 Leu-tRNA(Leu) + 35 Lys-tRNA(Lys) + 14 Met-tRNA(Met) + 23 Phe-tRNA(Phe) + 26 Pro-tRNA(Pro) + 30 Ser-tRNA(Ser) + 44 Thr-tRNA(Thr) + 7 Trp-tRNA(Trp) + 17 Tyr-tRNA(Tyr) + 40 Val-tRNA(Val) -> 2258 H+ + 2258 phosphate + 1129 ADP + 1129 GDP + 54 tRNA(Ala) + 15 tRNA(Arg) + 29 tRNA(Asn) + 29 tRNA(Asp) + 4 tRNA(Cys) + 22 tRNA(Gln) + 30 tRNA(Glu) + 42 tRNA(Gly) + 12 tRNA(His) + 37 tRNA(Ile) + 54 tRNA(Leu) + 35 tRNA(Lys) + 14 tRNA(Met) + 23 tRNA(Phe) + 26 tRNA(Pro) + 30 tRNA(Ser) + 44 tRNA(Thr) + 7 tRNA(Trp) + 17 tRNA(Tyr) + 40 tRNA(Val) + YLR044C_peptide in the cytoplasm. r_YLR044C_peptide_translation, no gene assigned.
- 2750 H2O + 1375 ATP + 1375 GTP + 28 Ala-tRNA(Ala) + 41 Arg-tRNA(Arg) + 36 Asn-tRNA(Asn) + 30 Asp-tRNA(Asp) + 12 Cys-tRNA(Cys) + 16 Gln-tRNA(Gln) + 26 Glu-tRNA(Glu) + 33 Gly-tRNA(Gly) + 29 His-tRNA(His) + 59 Ile-tRNA(Ile) + 80 Leu-tRNA(Leu) + 33 Lys-tRNA(Lys) + 11 Met-tRNA(Met) + 41 Phe-tRNA(Phe) + 39 Pro-tRNA(Pro) + 55 Ser-tRNA(Ser) + 39 Thr-tRNA(Thr) + 11 Trp-tRNA(Trp) + 29 Tyr-tRNA(Tyr) + 39 Val-tRNA(Val) -> 2750 H+ + 2750 phosphate + 1375 ADP + 1375 GDP + 28 tRNA(Ala) + 41 tRNA(Arg) + 36 tRNA(Asn) + 30 tRNA(Asp) + 12 tRNA(Cys) + 16 tRNA(Gln) + 26 tRNA(Glu) + 33 tRNA(Gly) + 29 tRNA(His) + 59 tRNA(Ile) + 80 tRNA(Leu) + 33 tRNA(Lys) + 11 tRNA(Met) + 41 tRNA(Phe) + 39 tRNA(Pro) + 55 tRNA(Ser) + 39 tRNA(Thr) + 11 tRNA(Trp) + 29 tRNA(Tyr) + 39 tRNA(Val) + YLR047C_peptide in the cytoplasm. r_YLR047C_peptide_translation, no gene assigned.
- 1466 H2O + 733 ATP + 733 GTP + 18 Ala-tRNA(Ala) + 14 Arg-tRNA(Arg) + 20 Asn-tRNA(Asn) + 20 Asp-tRNA(Asp) + 4 Cys-tRNA(Cys) + 8 Gln-tRNA(Gln) + 14 Glu-tRNA(Glu) + 14 Gly-tRNA(Gly) + 18 His-tRNA(His) + 19 Ile-tRNA(Ile) + 44 Leu-tRNA(Leu) + 20 Lys-tRNA(Lys) + 10 Met-tRNA(Met) + 26 Phe-tRNA(Phe) + 17 Pro-tRNA(Pro) + 25 Ser-tRNA(Ser) + 18 Thr-tRNA(Thr) + 10 Trp-tRNA(Trp) + 20 Tyr-tRNA(Tyr) + 27 Val-tRNA(Val) -> 1466 H+ + 1466 phosphate + 733 ADP + 733 GDP + 18 tRNA(Ala) + 14 tRNA(Arg) + 20 tRNA(Asn) + 20 tRNA(Asp) + 4 tRNA(Cys) + 8 tRNA(Gln) + 14 tRNA(Glu) + 14 tRNA(Gly) + 18 tRNA(His) + 19 tRNA(Ile) + 44 tRNA(Leu) + 20 tRNA(Lys) + 10 tRNA(Met) + 26 tRNA(Phe) + 17 tRNA(Pro) + 25 tRNA(Ser) + 18 tRNA(Thr) + 10 tRNA(Trp) + 20 tRNA(Tyr) + 27 tRNA(Val) + YLR056W_peptide in the cytoplasm. r_YLR056W_peptide_translation, no gene assigned.
- 3402 H2O + 1701 ATP + 1701 GTP + 24 Ala-tRNA(Ala) + 36 Arg-tRNA(Arg) + 54 Asn-tRNA(Asn) + 61 Asp-tRNA(Asp) + 7 Cys-tRNA(Cys) + 34 Gln-tRNA(Gln) + 53 Glu-tRNA(Glu) + 44 Gly-tRNA(Gly) + 11 His-tRNA(His) + 64 Ile-tRNA(Ile) + 91 Leu-tRNA(Leu) + 63 Lys-tRNA(Lys) + 24 Met-tRNA(Met) + 44 Phe-tRNA(Phe) + 35 Pro-tRNA(Pro) + 81 Ser-tRNA(Ser) + 50 Thr-tRNA(Thr) + 9 Trp-tRNA(Trp) + 28 Tyr-tRNA(Tyr) + 37 Val-tRNA(Val) -> 3402 H+ + 3402 phosphate + 1701 ADP + 1701 GDP + 24 tRNA(Ala) + 36 tRNA(Arg) + 54 tRNA(Asn) + 61 tRNA(Asp) + 7 tRNA(Cys) + 34 tRNA(Gln) + 53 tRNA(Glu) + 44 tRNA(Gly) + 11 tRNA(His) + 64 tRNA(Ile) + 91 tRNA(Leu) + 63 tRNA(Lys) + 24 tRNA(Met) + 44 tRNA(Phe) + 35 tRNA(Pro) + 81 tRNA(Ser) + 50 tRNA(Thr) + 9 tRNA(Trp) + 28 tRNA(Tyr) + 37 tRNA(Val) + YLR057W_peptide in the cytoplasm. r_YLR057W_peptide_translation, no gene assigned.
- 1882 H2O + 941 ATP + 941 GTP + 39 Ala-tRNA(Ala) + 23 Arg-tRNA(Arg) + 20 Asn-tRNA(Asn) + 26 Asp-tRNA(Asp) + 5 Cys-tRNA(Cys) + 15 Gln-tRNA(Gln) + 29 Glu-tRNA(Glu) + 35 Gly-tRNA(Gly) + 16 His-tRNA(His) + 31 Ile-tRNA(Ile) + 37 Leu-tRNA(Leu) + 31 Lys-tRNA(Lys) + 12 Met-tRNA(Met) + 15 Phe-tRNA(Phe) + 24 Pro-tRNA(Pro) + 29 Ser-tRNA(Ser) + 26 Thr-tRNA(Thr) + 3 Trp-tRNA(Trp) + 23 Tyr-tRNA(Tyr) + 31 Val-tRNA(Val) -> 1882 H+ + 1882 phosphate + 941 ADP + 941 GDP + 39 tRNA(Ala) + 23 tRNA(Arg) + 20 tRNA(Asn) + 26 tRNA(Asp) + 5 tRNA(Cys) + 15 tRNA(Gln) + 29 tRNA(Glu) + 35 tRNA(Gly) + 16 tRNA(His) + 31 tRNA(Ile) + 37 tRNA(Leu) + 31 tRNA(Lys) + 12 tRNA(Met) + 15 tRNA(Phe) + 24 tRNA(Pro) + 29 tRNA(Ser) + 26 tRNA(Thr) + 3 tRNA(Trp) + 23 tRNA(Tyr) + 31 tRNA(Val) + YLR058C_peptide in the cytoplasm. r_YLR058C_peptide_translation, no gene assigned.
- 2386 H2O + 1193 ATP + 1193 GTP + 37 Ala-tRNA(Ala) + 25 Arg-tRNA(Arg) + 32 Asn-tRNA(Asn) + 40 Asp-tRNA(Asp) + 9 Cys-tRNA(Cys) + 18 Gln-tRNA(Gln) + 47 Glu-tRNA(Glu) + 28 Gly-tRNA(Gly) + 15 His-tRNA(His) + 43 Ile-tRNA(Ile) + 55 Leu-tRNA(Leu) + 46 Lys-tRNA(Lys) + 14 Met-tRNA(Met) + 29 Phe-tRNA(Phe) + 30 Pro-tRNA(Pro) + 38 Ser-tRNA(Ser) + 30 Thr-tRNA(Thr) + 4 Trp-tRNA(Trp) + 17 Tyr-tRNA(Tyr) + 39 Val-tRNA(Val) -> 2386 H+ + 2386 phosphate + 1193 ADP + 1193 GDP + 37 tRNA(Ala) + 25 tRNA(Arg) + 32 tRNA(Asn) + 40 tRNA(Asp) + 9 tRNA(Cys) + 18 tRNA(Gln) + 47 tRNA(Glu) + 28 tRNA(Gly) + 15 tRNA(His) + 43 tRNA(Ile) + 55 tRNA(Leu) + 46 tRNA(Lys) + 14 tRNA(Met) + 29 tRNA(Phe) + 30 tRNA(Pro) + 38 tRNA(Ser) + 30 tRNA(Thr) + 4 tRNA(Trp) + 17 tRNA(Tyr) + 39 tRNA(Val) + YLR060W_peptide in the cytoplasm. r_YLR060W_peptide_translation, no gene assigned.
- 1430 H2O + 715 ATP + 715 GTP + 26 Ala-tRNA(Ala) + 11 Arg-tRNA(Arg) + 11 Asn-tRNA(Asn) + 18 Asp-tRNA(Asp) + 7 Cys-tRNA(Cys) + 8 Gln-tRNA(Gln) + 26 Glu-tRNA(Glu) + 32 Gly-tRNA(Gly) + 9 His-tRNA(His) + 31 Ile-tRNA(Ile) + 25 Leu-tRNA(Leu) + 26 Lys-tRNA(Lys) + 6 Met-tRNA(Met) + 17 Phe-tRNA(Phe) + 20 Pro-tRNA(Pro) + 21 Ser-tRNA(Ser) + 21 Thr-tRNA(Thr) + 10 Tyr-tRNA(Tyr) + 32 Val-tRNA(Val) -> 1430 H+ + 1430 phosphate + 715 ADP + 715 GDP + 26 tRNA(Ala) + 11 tRNA(Arg) + 11 tRNA(Asn) + 18 tRNA(Asp) + 7 tRNA(Cys) + 8 tRNA(Gln) + 26 tRNA(Glu) + 32 tRNA(Gly) + 9 tRNA(His) + 31 tRNA(Ile) + 25 tRNA(Leu) + 26 tRNA(Lys) + 6 tRNA(Met) + 17 tRNA(Phe) + 20 tRNA(Pro) + 21 tRNA(Ser) + 21 tRNA(Thr) + 10 tRNA(Tyr) + 32 tRNA(Val) + YLR070C_peptide in the cytoplasm. r_YLR070C_peptide_translation, no gene assigned.
- 2302 H2O + 1151 ATP + 1151 GTP + 38 Ala-tRNA(Ala) + 15 Arg-tRNA(Arg) + 20 Asn-tRNA(Asn) + 16 Asp-tRNA(Asp) + 15 Cys-tRNA(Cys) + 19 Gln-tRNA(Gln) + 29 Glu-tRNA(Glu) + 52 Gly-tRNA(Gly) + 7 His-tRNA(His) + 40 Ile-tRNA(Ile) + 49 Leu-tRNA(Leu) + 30 Lys-tRNA(Lys) + 21 Met-tRNA(Met) + 38 Phe-tRNA(Phe) + 21 Pro-tRNA(Pro) + 51 Ser-tRNA(Ser) + 27 Thr-tRNA(Thr) + 14 Trp-tRNA(Trp) + 25 Tyr-tRNA(Tyr) + 48 Val-tRNA(Val) -> 2302 H+ + 2302 phosphate + 1151 ADP + 1151 GDP + 38 tRNA(Ala) + 15 tRNA(Arg) + 20 tRNA(Asn) + 16 tRNA(Asp) + 15 tRNA(Cys) + 19 tRNA(Gln) + 29 tRNA(Glu) + 52 tRNA(Gly) + 7 tRNA(His) + 40 tRNA(Ile) + 49 tRNA(Leu) + 30 tRNA(Lys) + 21 tRNA(Met) + 38 tRNA(Phe) + 21 tRNA(Pro) + 51 tRNA(Ser) + 27 tRNA(Thr) + 14 tRNA(Trp) + 25 tRNA(Tyr) + 48 tRNA(Val) + YLR081W_peptide in the cytoplasm. r_YLR081W_peptide_translation, no gene assigned.
- 2374 H2O + 1187 ATP + 1187 GTP + 38 Ala-tRNA(Ala) + 26 Arg-tRNA(Arg) + 26 Asn-tRNA(Asn) + 18 Asp-tRNA(Asp) + 6 Cys-tRNA(Cys) + 32 Gln-tRNA(Gln) + 48 Glu-tRNA(Glu) + 34 Gly-tRNA(Gly) + 18 His-tRNA(His) + 35 Ile-tRNA(Ile) + 60 Leu-tRNA(Leu) + 36 Lys-tRNA(Lys) + 11 Met-tRNA(Met) + 25 Phe-tRNA(Phe) + 34 Pro-tRNA(Pro) + 51 Ser-tRNA(Ser) + 35 Thr-tRNA(Thr) + 4 Trp-tRNA(Trp) + 21 Tyr-tRNA(Tyr) + 35 Val-tRNA(Val) -> 2374 H+ + 2374 phosphate + 1187 ADP + 1187 GDP + 38 tRNA(Ala) + 26 tRNA(Arg) + 26 tRNA(Asn) + 18 tRNA(Asp) + 6 tRNA(Cys) + 32 tRNA(Gln) + 48 tRNA(Glu) + 34 tRNA(Gly) + 18 tRNA(His) + 35 tRNA(Ile) + 60 tRNA(Leu) + 36 tRNA(Lys) + 11 tRNA(Met) + 25 tRNA(Phe) + 34 tRNA(Pro) + 51 tRNA(Ser) + 35 tRNA(Thr) + 4 tRNA(Trp) + 21 tRNA(Tyr) + 35 tRNA(Val) + YLR089C_peptide in the cytoplasm. r_YLR089C_peptide_translation, no gene assigned.
- 3578 H2O + 1789 ATP + 1789 GTP + 61 Ala-tRNA(Ala) + 32 Arg-tRNA(Arg) + 46 Asn-tRNA(Asn) + 49 Asp-tRNA(Asp) + 14 Cys-tRNA(Cys) + 21 Gln-tRNA(Gln) + 42 Glu-tRNA(Glu) + 53 Gly-tRNA(Gly) + 17 His-tRNA(His) + 63 Ile-tRNA(Ile) + 79 Leu-tRNA(Leu) + 52 Lys-tRNA(Lys) + 11 Met-tRNA(Met) + 45 Phe-tRNA(Phe) + 48 Pro-tRNA(Pro) + 81 Ser-tRNA(Ser) + 51 Thr-tRNA(Thr) + 17 Trp-tRNA(Trp) + 42 Tyr-tRNA(Tyr) + 70 Val-tRNA(Val) -> 3578 H+ + 3578 phosphate + 1789 ADP + 1789 GDP + 61 tRNA(Ala) + 32 tRNA(Arg) + 46 tRNA(Asn) + 49 tRNA(Asp) + 14 tRNA(Cys) + 21 tRNA(Gln) + 42 tRNA(Glu) + 53 tRNA(Gly) + 17 tRNA(His) + 63 tRNA(Ile) + 79 tRNA(Leu) + 52 tRNA(Lys) + 11 tRNA(Met) + 45 tRNA(Phe) + 48 tRNA(Pro) + 81 tRNA(Ser) + 51 tRNA(Thr) + 17 tRNA(Trp) + 42 tRNA(Tyr) + 70 tRNA(Val) + YLR092W_peptide in the cytoplasm. r_YLR092W_peptide_translation, no gene assigned.
- 1582 H2O + 791 ATP + 791 GTP + 24 Ala-tRNA(Ala) + 14 Arg-tRNA(Arg) + 26 Asn-tRNA(Asn) + 19 Asp-tRNA(Asp) + 5 Cys-tRNA(Cys) + 14 Gln-tRNA(Gln) + 18 Glu-tRNA(Glu) + 16 Gly-tRNA(Gly) + 13 His-tRNA(His) + 25 Ile-tRNA(Ile) + 30 Leu-tRNA(Leu) + 34 Lys-tRNA(Lys) + 10 Met-tRNA(Met) + 19 Phe-tRNA(Phe) + 21 Pro-tRNA(Pro) + 28 Ser-tRNA(Ser) + 27 Thr-tRNA(Thr) + 7 Trp-tRNA(Trp) + 19 Tyr-tRNA(Tyr) + 26 Val-tRNA(Val) -> 1582 H+ + 1582 phosphate + 791 ADP + 791 GDP + 24 tRNA(Ala) + 14 tRNA(Arg) + 26 tRNA(Asn) + 19 tRNA(Asp) + 5 tRNA(Cys) + 14 tRNA(Gln) + 18 tRNA(Glu) + 16 tRNA(Gly) + 13 tRNA(His) + 25 tRNA(Ile) + 30 tRNA(Leu) + 34 tRNA(Lys) + 10 tRNA(Met) + 19 tRNA(Phe) + 21 tRNA(Pro) + 28 tRNA(Ser) + 27 tRNA(Thr) + 7 tRNA(Trp) + 19 tRNA(Tyr) + 26 tRNA(Val) + YLR099C_peptide in the cytoplasm. r_YLR099C_peptide_translation, no gene assigned.
- 1394 H2O + 697 ATP + 697 GTP + 18 Ala-tRNA(Ala) + 13 Arg-tRNA(Arg) + 23 Asn-tRNA(Asn) + 22 Asp-tRNA(Asp) + Cys-tRNA(Cys) + 12 Gln-tRNA(Gln) + 15 Glu-tRNA(Glu) + 19 Gly-tRNA(Gly) + 3 His-tRNA(His) + 28 Ile-tRNA(Ile) + 34 Leu-tRNA(Leu) + 26 Lys-tRNA(Lys) + 8 Met-tRNA(Met) + 18 Phe-tRNA(Phe) + 13 Pro-tRNA(Pro) + 19 Ser-tRNA(Ser) + 22 Thr-tRNA(Thr) + 4 Trp-tRNA(Trp) + 22 Tyr-tRNA(Tyr) + 28 Val-tRNA(Val) -> 1394 H+ + 1394 phosphate + 697 ADP + 697 GDP + 18 tRNA(Ala) + 13 tRNA(Arg) + 23 tRNA(Asn) + 22 tRNA(Asp) + tRNA(Cys) + 12 tRNA(Gln) + 15 tRNA(Glu) + 19 tRNA(Gly) + 3 tRNA(His) + 28 tRNA(Ile) + 34 tRNA(Leu) + 26 tRNA(Lys) + 8 tRNA(Met) + 18 tRNA(Phe) + 13 tRNA(Pro) + 19 tRNA(Ser) + 22 tRNA(Thr) + 4 tRNA(Trp) + 22 tRNA(Tyr) + 28 tRNA(Val) + YLR100W_peptide in the cytoplasm. r_YLR100W_peptide_translation, no gene assigned.
- 710 H2O + 355 ATP + 355 GTP + 16 Ala-tRNA(Ala) + Arg-tRNA(Arg) + 7 Asn-tRNA(Asn) + 11 Asp-tRNA(Asp) + 3 Cys-tRNA(Cys) + 5 Gln-tRNA(Gln) + 10 Glu-tRNA(Glu) + 11 Gly-tRNA(Gly) + 3 His-tRNA(His) + 11 Ile-tRNA(Ile) + 8 Leu-tRNA(Leu) + 14 Lys-tRNA(Lys) + 4 Met-tRNA(Met) + 7 Phe-tRNA(Phe) + 8 Pro-tRNA(Pro) + 16 Ser-tRNA(Ser) + 12 Thr-tRNA(Thr) + 4 Trp-tRNA(Trp) + 6 Tyr-tRNA(Tyr) + 20 Val-tRNA(Val) -> 710 H+ + 710 phosphate + 355 ADP + 355 GDP + 16 tRNA(Ala) + tRNA(Arg) + 7 tRNA(Asn) + 11 tRNA(Asp) + 3 tRNA(Cys) + 5 tRNA(Gln) + 10 tRNA(Glu) + 11 tRNA(Gly) + 3 tRNA(His) + 11 tRNA(Ile) + 8 tRNA(Leu) + 14 tRNA(Lys) + 4 tRNA(Met) + 7 tRNA(Phe) + 8 tRNA(Pro) + 16 tRNA(Ser) + 12 tRNA(Thr) + 4 tRNA(Trp) + 6 tRNA(Tyr) + 20 tRNA(Val) + YLR109W_peptide in the cytoplasm. r_YLR109W_peptide_translation, no gene assigned.
- 1694 H2O + 847 ATP + 847 GTP + 35 Ala-tRNA(Ala) + 11 Arg-tRNA(Arg) + 17 Asn-tRNA(Asn) + 19 Asp-tRNA(Asp) + 6 Cys-tRNA(Cys) + 8 Gln-tRNA(Gln) + 27 Glu-tRNA(Glu) + 35 Gly-tRNA(Gly) + 15 His-tRNA(His) + 31 Ile-tRNA(Ile) + 44 Leu-tRNA(Leu) + 14 Lys-tRNA(Lys) + 11 Met-tRNA(Met) + 28 Phe-tRNA(Phe) + 17 Pro-tRNA(Pro) + 34 Ser-tRNA(Ser) + 23 Thr-tRNA(Thr) + 6 Trp-tRNA(Trp) + 14 Tyr-tRNA(Tyr) + 28 Val-tRNA(Val) -> 1694 H+ + 1694 phosphate + 847 ADP + 847 GDP + 35 tRNA(Ala) + 11 tRNA(Arg) + 17 tRNA(Asn) + 19 tRNA(Asp) + 6 tRNA(Cys) + 8 tRNA(Gln) + 27 tRNA(Glu) + 35 tRNA(Gly) + 15 tRNA(His) + 31 tRNA(Ile) + 44 tRNA(Leu) + 14 tRNA(Lys) + 11 tRNA(Met) + 28 tRNA(Phe) + 17 tRNA(Pro) + 34 tRNA(Ser) + 23 tRNA(Thr) + 6 tRNA(Trp) + 14 tRNA(Tyr) + 28 tRNA(Val) + YLR130C_peptide in the cytoplasm. r_YLR130C_peptide_translation, no gene assigned.
- 2334 H2O + 1167 ATP + 1167 GTP + 31 Ala-tRNA(Ala) + 30 Arg-tRNA(Arg) + 35 Asn-tRNA(Asn) + 38 Asp-tRNA(Asp) + 6 Cys-tRNA(Cys) + 30 Gln-tRNA(Gln) + 40 Glu-tRNA(Glu) + 27 Gly-tRNA(Gly) + 8 His-tRNA(His) + 44 Ile-tRNA(Ile) + 51 Leu-tRNA(Leu) + 37 Lys-tRNA(Lys) + 9 Met-tRNA(Met) + 18 Phe-tRNA(Phe) + 26 Pro-tRNA(Pro) + 61 Ser-tRNA(Ser) + 24 Thr-tRNA(Thr) + 12 Trp-tRNA(Trp) + 24 Tyr-tRNA(Tyr) + 32 Val-tRNA(Val) -> 2334 H+ + 2334 phosphate + 1167 ADP + 1167 GDP + 31 tRNA(Ala) + 30 tRNA(Arg) + 35 tRNA(Asn) + 38 tRNA(Asp) + 6 tRNA(Cys) + 30 tRNA(Gln) + 40 tRNA(Glu) + 27 tRNA(Gly) + 8 tRNA(His) + 44 tRNA(Ile) + 51 tRNA(Leu) + 37 tRNA(Lys) + 9 tRNA(Met) + 18 tRNA(Phe) + 26 tRNA(Pro) + 61 tRNA(Ser) + 24 tRNA(Thr) + 12 tRNA(Trp) + 24 tRNA(Tyr) + 32 tRNA(Val) + YLR133W_peptide in the cytoplasm. r_YLR133W_peptide_translation, no gene assigned.
- 2258 H2O + 1129 ATP + 1129 GTP + 52 Ala-tRNA(Ala) + 19 Arg-tRNA(Arg) + 29 Asn-tRNA(Asn) + 28 Asp-tRNA(Asp) + 4 Cys-tRNA(Cys) + 20 Gln-tRNA(Gln) + 32 Glu-tRNA(Glu) + 40 Gly-tRNA(Gly) + 14 His-tRNA(His) + 37 Ile-tRNA(Ile) + 55 Leu-tRNA(Leu) + 33 Lys-tRNA(Lys) + 15 Met-tRNA(Met) + 21 Phe-tRNA(Phe) + 27 Pro-tRNA(Pro) + 27 Ser-tRNA(Ser) + 42 Thr-tRNA(Thr) + 7 Trp-tRNA(Trp) + 18 Tyr-tRNA(Tyr) + 44 Val-tRNA(Val) -> 2258 H+ + 2258 phosphate + 1129 ADP + 1129 GDP + 52 tRNA(Ala) + 19 tRNA(Arg) + 29 tRNA(Asn) + 28 tRNA(Asp) + 4 tRNA(Cys) + 20 tRNA(Gln) + 32 tRNA(Glu) + 40 tRNA(Gly) + 14 tRNA(His) + 37 tRNA(Ile) + 55 tRNA(Leu) + 33 tRNA(Lys) + 15 tRNA(Met) + 21 tRNA(Phe) + 27 tRNA(Pro) + 27 tRNA(Ser) + 42 tRNA(Thr) + 7 tRNA(Trp) + 18 tRNA(Tyr) + 44 tRNA(Val) + YLR134W_peptide in the cytoplasm. r_YLR134W_peptide_translation, no gene assigned.
- 3946 H2O + 1973 ATP + 1973 GTP + 63 Ala-tRNA(Ala) + 58 Arg-tRNA(Arg) + 49 Asn-tRNA(Asn) + 56 Asp-tRNA(Asp) + 12 Cys-tRNA(Cys) + 21 Gln-tRNA(Gln) + 82 Glu-tRNA(Glu) + 78 Gly-tRNA(Gly) + 14 His-tRNA(His) + 69 Ile-tRNA(Ile) + 92 Leu-tRNA(Leu) + 57 Lys-tRNA(Lys) + 24 Met-tRNA(Met) + 38 Phe-tRNA(Phe) + 43 Pro-tRNA(Pro) + 86 Ser-tRNA(Ser) + 52 Thr-tRNA(Thr) + 15 Trp-tRNA(Trp) + 22 Tyr-tRNA(Tyr) + 55 Val-tRNA(Val) -> 3946 H+ + 3946 phosphate + 1973 ADP + 1973 GDP + 63 tRNA(Ala) + 58 tRNA(Arg) + 49 tRNA(Asn) + 56 tRNA(Asp) + 12 tRNA(Cys) + 21 tRNA(Gln) + 82 tRNA(Glu) + 78 tRNA(Gly) + 14 tRNA(His) + 69 tRNA(Ile) + 92 tRNA(Leu) + 57 tRNA(Lys) + 24 tRNA(Met) + 38 tRNA(Phe) + 43 tRNA(Pro) + 86 tRNA(Ser) + 52 tRNA(Thr) + 15 tRNA(Trp) + 22 tRNA(Tyr) + 55 tRNA(Val) + YLR138W_peptide in the cytoplasm. r_YLR138W_peptide_translation, no gene assigned.
- 1910 H2O + 955 ATP + 955 GTP + 24 Ala-tRNA(Ala) + 15 Arg-tRNA(Arg) + 37 Asn-tRNA(Asn) + 19 Asp-tRNA(Asp) + 5 Cys-tRNA(Cys) + 20 Gln-tRNA(Gln) + 24 Glu-tRNA(Glu) + 27 Gly-tRNA(Gly) + 9 His-tRNA(His) + 43 Ile-tRNA(Ile) + 54 Leu-tRNA(Leu) + 37 Lys-tRNA(Lys) + 9 Met-tRNA(Met) + 17 Phe-tRNA(Phe) + 25 Pro-tRNA(Pro) + 40 Ser-tRNA(Ser) + 24 Thr-tRNA(Thr) + 3 Trp-tRNA(Trp) + 19 Tyr-tRNA(Tyr) + 26 Val-tRNA(Val) -> 1910 H+ + 1910 phosphate + 955 ADP + 955 GDP + 24 tRNA(Ala) + 15 tRNA(Arg) + 37 tRNA(Asn) + 19 tRNA(Asp) + 5 tRNA(Cys) + 20 tRNA(Gln) + 24 tRNA(Glu) + 27 tRNA(Gly) + 9 tRNA(His) + 43 tRNA(Ile) + 54 tRNA(Leu) + 37 tRNA(Lys) + 9 tRNA(Met) + 17 tRNA(Phe) + 25 tRNA(Pro) + 40 tRNA(Ser) + 24 tRNA(Thr) + 3 tRNA(Trp) + 19 tRNA(Tyr) + 26 tRNA(Val) + YLR142W_peptide in the cytoplasm. r_YLR142W_peptide_translation, no gene assigned.
- 2746 H2O + 1373 ATP + 1373 GTP + 25 Ala-tRNA(Ala) + 26 Arg-tRNA(Arg) + 48 Asn-tRNA(Asn) + 42 Asp-tRNA(Asp) + 15 Cys-tRNA(Cys) + 34 Gln-tRNA(Gln) + 48 Glu-tRNA(Glu) + 39 Gly-tRNA(Gly) + 20 His-tRNA(His) + 46 Ile-tRNA(Ile) + 74 Leu-tRNA(Leu) + 45 Lys-tRNA(Lys) + 16 Met-tRNA(Met) + 30 Phe-tRNA(Phe) + 24 Pro-tRNA(Pro) + 51 Ser-tRNA(Ser) + 31 Thr-tRNA(Thr) + 6 Trp-tRNA(Trp) + 22 Tyr-tRNA(Tyr) + 44 Val-tRNA(Val) -> 2746 H+ + 2746 phosphate + 1373 ADP + 1373 GDP + 25 tRNA(Ala) + 26 tRNA(Arg) + 48 tRNA(Asn) + 42 tRNA(Asp) + 15 tRNA(Cys) + 34 tRNA(Gln) + 48 tRNA(Glu) + 39 tRNA(Gly) + 20 tRNA(His) + 46 tRNA(Ile) + 74 tRNA(Leu) + 45 tRNA(Lys) + 16 tRNA(Met) + 30 tRNA(Phe) + 24 tRNA(Pro) + 51 tRNA(Ser) + 31 tRNA(Thr) + 6 tRNA(Trp) + 22 tRNA(Tyr) + 44 tRNA(Val) + YLR143W_peptide in the cytoplasm. r_YLR143W_peptide_translation, no gene assigned.
- 1206 H2O + 603 ATP + 603 GTP + 15 Ala-tRNA(Ala) + 9 Arg-tRNA(Arg) + 18 Asn-tRNA(Asn) + 21 Asp-tRNA(Asp) + 5 Cys-tRNA(Cys) + 13 Gln-tRNA(Gln) + 20 Glu-tRNA(Glu) + 17 Gly-tRNA(Gly) + 7 His-tRNA(His) + 23 Ile-tRNA(Ile) + 25 Leu-tRNA(Leu) + 19 Lys-tRNA(Lys) + 8 Met-tRNA(Met) + 19 Phe-tRNA(Phe) + 13 Pro-tRNA(Pro) + 20 Ser-tRNA(Ser) + 14 Thr-tRNA(Thr) + 3 Trp-tRNA(Trp) + 11 Tyr-tRNA(Tyr) + 21 Val-tRNA(Val) -> 1206 H+ + 1206 phosphate + 603 ADP + 603 GDP + 15 tRNA(Ala) + 9 tRNA(Arg) + 18 tRNA(Asn) + 21 tRNA(Asp) + 5 tRNA(Cys) + 13 tRNA(Gln) + 20 tRNA(Glu) + 17 tRNA(Gly) + 7 tRNA(His) + 23 tRNA(Ile) + 25 tRNA(Leu) + 19 tRNA(Lys) + 8 tRNA(Met) + 19 tRNA(Phe) + 13 tRNA(Pro) + 20 tRNA(Ser) + 14 tRNA(Thr) + 3 tRNA(Trp) + 11 tRNA(Tyr) + 21 tRNA(Val) + YLR146C_peptide in the cytoplasm. r_YLR146C_peptide_translation, no gene assigned.
- 1366 H2O + 683 ATP + 683 GTP + 8 Ala-tRNA(Ala) + 19 Arg-tRNA(Arg) + 14 Asn-tRNA(Asn) + 22 Asp-tRNA(Asp) + 5 Cys-tRNA(Cys) + 7 Gln-tRNA(Gln) + 28 Glu-tRNA(Glu) + 23 Gly-tRNA(Gly) + 11 His-tRNA(His) + 20 Ile-tRNA(Ile) + 41 Leu-tRNA(Leu) + 26 Lys-tRNA(Lys) + 14 Met-tRNA(Met) + 18 Phe-tRNA(Phe) + 14 Pro-tRNA(Pro) + 24 Ser-tRNA(Ser) + 9 Thr-tRNA(Thr) + 7 Trp-tRNA(Trp) + 14 Tyr-tRNA(Tyr) + 17 Val-tRNA(Val) -> 1366 H+ + 1366 phosphate + 683 ADP + 683 GDP + 8 tRNA(Ala) + 19 tRNA(Arg) + 14 tRNA(Asn) + 22 tRNA(Asp) + 5 tRNA(Cys) + 7 tRNA(Gln) + 28 tRNA(Glu) + 23 tRNA(Gly) + 11 tRNA(His) + 20 tRNA(Ile) + 41 tRNA(Leu) + 26 tRNA(Lys) + 14 tRNA(Met) + 18 tRNA(Phe) + 14 tRNA(Pro) + 24 tRNA(Ser) + 9 tRNA(Thr) + 7 tRNA(Trp) + 14 tRNA(Tyr) + 17 tRNA(Val) + YLR151C_peptide in the cytoplasm. r_YLR151C_peptide_translation, no gene assigned.
- 2738 H2O + 1369 ATP + 1369 GTP + 56 Ala-tRNA(Ala) + 31 Arg-tRNA(Arg) + 27 Asn-tRNA(Asn) + 40 Asp-tRNA(Asp) + 6 Cys-tRNA(Cys) + 18 Gln-tRNA(Gln) + 40 Glu-tRNA(Glu) + 58 Gly-tRNA(Gly) + 22 His-tRNA(His) + 42 Ile-tRNA(Ile) + 49 Leu-tRNA(Leu) + 40 Lys-tRNA(Lys) + 12 Met-tRNA(Met) + 20 Phe-tRNA(Phe) + 36 Pro-tRNA(Pro) + 41 Ser-tRNA(Ser) + 42 Thr-tRNA(Thr) + 13 Trp-tRNA(Trp) + 31 Tyr-tRNA(Tyr) + 60 Val-tRNA(Val) -> 2738 H+ + 2738 phosphate + 1369 ADP + 1369 GDP + 56 tRNA(Ala) + 31 tRNA(Arg) + 27 tRNA(Asn) + 40 tRNA(Asp) + 6 tRNA(Cys) + 18 tRNA(Gln) + 40 tRNA(Glu) + 58 tRNA(Gly) + 22 tRNA(His) + 42 tRNA(Ile) + 49 tRNA(Leu) + 40 tRNA(Lys) + 12 tRNA(Met) + 20 tRNA(Phe) + 36 tRNA(Pro) + 41 tRNA(Ser) + 42 tRNA(Thr) + 13 tRNA(Trp) + 31 tRNA(Tyr) + 60 tRNA(Val) + YLR153C_peptide in the cytoplasm. r_YLR153C_peptide_translation, no gene assigned.
- 1454 H2O + 727 ATP + 727 GTP + 32 Ala-tRNA(Ala) + 10 Arg-tRNA(Arg) + 18 Asn-tRNA(Asn) + 19 Asp-tRNA(Asp) + 2 Cys-tRNA(Cys) + 9 Gln-tRNA(Gln) + 18 Glu-tRNA(Glu) + 35 Gly-tRNA(Gly) + 4 His-tRNA(His) + 24 Ile-tRNA(Ile) + 36 Leu-tRNA(Leu) + 13 Lys-tRNA(Lys) + 9 Met-tRNA(Met) + 11 Phe-tRNA(Phe) + 18 Pro-tRNA(Pro) + 37 Ser-tRNA(Ser) + 25 Thr-tRNA(Thr) + 3 Trp-tRNA(Trp) + 19 Tyr-tRNA(Tyr) + 21 Val-tRNA(Val) -> 1454 H+ + 1454 phosphate + 727 ADP + 727 GDP + 32 tRNA(Ala) + 10 tRNA(Arg) + 18 tRNA(Asn) + 19 tRNA(Asp) + 2 tRNA(Cys) + 9 tRNA(Gln) + 18 tRNA(Glu) + 35 tRNA(Gly) + 4 tRNA(His) + 24 tRNA(Ile) + 36 tRNA(Leu) + 13 tRNA(Lys) + 9 tRNA(Met) + 11 tRNA(Phe) + 18 tRNA(Pro) + 37 tRNA(Ser) + 25 tRNA(Thr) + 3 tRNA(Trp) + 19 tRNA(Tyr) + 21 tRNA(Val) + YLR155C_peptide in the cytoplasm. r_YLR155C_peptide_translation, no gene assigned.
- 1454 H2O + 727 ATP + 727 GTP + 32 Ala-tRNA(Ala) + 10 Arg-tRNA(Arg) + 18 Asn-tRNA(Asn) + 19 Asp-tRNA(Asp) + 2 Cys-tRNA(Cys) + 9 Gln-tRNA(Gln) + 18 Glu-tRNA(Glu) + 35 Gly-tRNA(Gly) + 4 His-tRNA(His) + 24 Ile-tRNA(Ile) + 36 Leu-tRNA(Leu) + 13 Lys-tRNA(Lys) + 9 Met-tRNA(Met) + 11 Phe-tRNA(Phe) + 18 Pro-tRNA(Pro) + 37 Ser-tRNA(Ser) + 25 Thr-tRNA(Thr) + 3 Trp-tRNA(Trp) + 19 Tyr-tRNA(Tyr) + 21 Val-tRNA(Val) -> 1454 H+ + 1454 phosphate + 727 ADP + 727 GDP + 32 tRNA(Ala) + 10 tRNA(Arg) + 18 tRNA(Asn) + 19 tRNA(Asp) + 2 tRNA(Cys) + 9 tRNA(Gln) + 18 tRNA(Glu) + 35 tRNA(Gly) + 4 tRNA(His) + 24 tRNA(Ile) + 36 tRNA(Leu) + 13 tRNA(Lys) + 9 tRNA(Met) + 11 tRNA(Phe) + 18 tRNA(Pro) + 37 tRNA(Ser) + 25 tRNA(Thr) + 3 tRNA(Trp) + 19 tRNA(Tyr) + 21 tRNA(Val) + YLR157C_peptide in the cytoplasm. r_YLR157C_peptide_translation, no gene assigned.
- 1454 H2O + 727 ATP + 727 GTP + 32 Ala-tRNA(Ala) + 10 Arg-tRNA(Arg) + 18 Asn-tRNA(Asn) + 19 Asp-tRNA(Asp) + 2 Cys-tRNA(Cys) + 9 Gln-tRNA(Gln) + 18 Glu-tRNA(Glu) + 35 Gly-tRNA(Gly) + 4 His-tRNA(His) + 24 Ile-tRNA(Ile) + 36 Leu-tRNA(Leu) + 13 Lys-tRNA(Lys) + 9 Met-tRNA(Met) + 11 Phe-tRNA(Phe) + 18 Pro-tRNA(Pro) + 37 Ser-tRNA(Ser) + 25 Thr-tRNA(Thr) + 3 Trp-tRNA(Trp) + 19 Tyr-tRNA(Tyr) + 21 Val-tRNA(Val) -> 1454 H+ + 1454 phosphate + 727 ADP + 727 GDP + 32 tRNA(Ala) + 10 tRNA(Arg) + 18 tRNA(Asn) + 19 tRNA(Asp) + 2 tRNA(Cys) + 9 tRNA(Gln) + 18 tRNA(Glu) + 35 tRNA(Gly) + 4 tRNA(His) + 24 tRNA(Ile) + 36 tRNA(Leu) + 13 tRNA(Lys) + 9 tRNA(Met) + 11 tRNA(Phe) + 18 tRNA(Pro) + 37 tRNA(Ser) + 25 tRNA(Thr) + 3 tRNA(Trp) + 19 tRNA(Tyr) + 21 tRNA(Val) + YLR158C_peptide in the cytoplasm. r_YLR158C_peptide_translation, no gene assigned.
- 1454 H2O + 727 ATP + 727 GTP + 32 Ala-tRNA(Ala) + 10 Arg-tRNA(Arg) + 18 Asn-tRNA(Asn) + 19 Asp-tRNA(Asp) + 2 Cys-tRNA(Cys) + 9 Gln-tRNA(Gln) + 18 Glu-tRNA(Glu) + 35 Gly-tRNA(Gly) + 4 His-tRNA(His) + 24 Ile-tRNA(Ile) + 36 Leu-tRNA(Leu) + 13 Lys-tRNA(Lys) + 9 Met-tRNA(Met) + 11 Phe-tRNA(Phe) + 18 Pro-tRNA(Pro) + 37 Ser-tRNA(Ser) + 25 Thr-tRNA(Thr) + 3 Trp-tRNA(Trp) + 19 Tyr-tRNA(Tyr) + 21 Val-tRNA(Val) -> 1454 H+ + 1454 phosphate + 727 ADP + 727 GDP + 32 tRNA(Ala) + 10 tRNA(Arg) + 18 tRNA(Asn) + 19 tRNA(Asp) + 2 tRNA(Cys) + 9 tRNA(Gln) + 18 tRNA(Glu) + 35 tRNA(Gly) + 4 tRNA(His) + 24 tRNA(Ile) + 36 tRNA(Leu) + 13 tRNA(Lys) + 9 tRNA(Met) + 11 tRNA(Phe) + 18 tRNA(Pro) + 37 tRNA(Ser) + 25 tRNA(Thr) + 3 tRNA(Trp) + 19 tRNA(Tyr) + 21 tRNA(Val) + YLR160C_peptide in the cytoplasm. r_YLR160C_peptide_translation, no gene assigned.
- 678 H2O + 339 ATP + 339 GTP + 9 Ala-tRNA(Ala) + 7 Arg-tRNA(Arg) + 2 Asn-tRNA(Asn) + 4 Asp-tRNA(Asp) + 3 Cys-tRNA(Cys) + 5 Gln-tRNA(Gln) + 6 Glu-tRNA(Glu) + 12 Gly-tRNA(Gly) + 6 His-tRNA(His) + 13 Ile-tRNA(Ile) + 20 Leu-tRNA(Leu) + 10 Lys-tRNA(Lys) + 4 Met-tRNA(Met) + 9 Phe-tRNA(Phe) + 11 Pro-tRNA(Pro) + 20 Ser-tRNA(Ser) + 9 Thr-tRNA(Thr) + 2 Trp-tRNA(Trp) + 7 Tyr-tRNA(Tyr) + 10 Val-tRNA(Val) -> 678 H+ + 678 phosphate + 339 ADP + 339 GDP + 9 tRNA(Ala) + 7 tRNA(Arg) + 2 tRNA(Asn) + 4 tRNA(Asp) + 3 tRNA(Cys) + 5 tRNA(Gln) + 6 tRNA(Glu) + 12 tRNA(Gly) + 6 tRNA(His) + 13 tRNA(Ile) + 20 tRNA(Leu) + 10 tRNA(Lys) + 4 tRNA(Met) + 9 tRNA(Phe) + 11 tRNA(Pro) + 20 tRNA(Ser) + 9 tRNA(Thr) + 2 tRNA(Trp) + 7 tRNA(Tyr) + 10 tRNA(Val) + YLR164W_peptide in the cytoplasm. r_YLR164W_peptide_translation, no gene assigned.
- 1206 H2O + 603 ATP + 603 GTP + 22 Ala-tRNA(Ala) + 13 Arg-tRNA(Arg) + 10 Asn-tRNA(Asn) + 19 Asp-tRNA(Asp) + 5 Cys-tRNA(Cys) + 10 Gln-tRNA(Gln) + 29 Glu-tRNA(Glu) + 18 Gly-tRNA(Gly) + 6 His-tRNA(His) + 20 Ile-tRNA(Ile) + 32 Leu-tRNA(Leu) + 18 Lys-tRNA(Lys) + 7 Met-tRNA(Met) + 9 Phe-tRNA(Phe) + 11 Pro-tRNA(Pro) + 22 Ser-tRNA(Ser) + 14 Thr-tRNA(Thr) + 4 Trp-tRNA(Trp) + 14 Tyr-tRNA(Tyr) + 18 Val-tRNA(Val) -> 1206 H+ + 1206 phosphate + 603 ADP + 603 GDP + 22 tRNA(Ala) + 13 tRNA(Arg) + 10 tRNA(Asn) + 19 tRNA(Asp) + 5 tRNA(Cys) + 10 tRNA(Gln) + 29 tRNA(Glu) + 18 tRNA(Gly) + 6 tRNA(His) + 20 tRNA(Ile) + 32 tRNA(Leu) + 18 tRNA(Lys) + 7 tRNA(Met) + 9 tRNA(Phe) + 11 tRNA(Pro) + 22 tRNA(Ser) + 14 tRNA(Thr) + 4 tRNA(Trp) + 14 tRNA(Tyr) + 18 tRNA(Val) + YLR172C_peptide in the cytoplasm. r_YLR172C_peptide_translation, no gene assigned.
- 1654 H2O + 827 ATP + 827 GTP + 28 Ala-tRNA(Ala) + 19 Arg-tRNA(Arg) + 10 Asn-tRNA(Asn) + 29 Asp-tRNA(Asp) + Cys-tRNA(Cys) + 13 Gln-tRNA(Gln) + 31 Glu-tRNA(Glu) + 28 Gly-tRNA(Gly) + 9 His-tRNA(His) + 33 Ile-tRNA(Ile) + 30 Leu-tRNA(Leu) + 34 Lys-tRNA(Lys) + 13 Met-tRNA(Met) + 16 Phe-tRNA(Phe) + 14 Pro-tRNA(Pro) + 22 Ser-tRNA(Ser) + 31 Thr-tRNA(Thr) + 5 Trp-tRNA(Trp) + 17 Tyr-tRNA(Tyr) + 30 Val-tRNA(Val) -> 1654 H+ + 1654 phosphate + 827 ADP + 827 GDP + 28 tRNA(Ala) + 19 tRNA(Arg) + 10 tRNA(Asn) + 29 tRNA(Asp) + tRNA(Cys) + 13 tRNA(Gln) + 31 tRNA(Glu) + 28 tRNA(Gly) + 9 tRNA(His) + 33 tRNA(Ile) + 30 tRNA(Leu) + 34 tRNA(Lys) + 13 tRNA(Met) + 16 tRNA(Phe) + 14 tRNA(Pro) + 22 tRNA(Ser) + 31 tRNA(Thr) + 5 tRNA(Trp) + 17 tRNA(Tyr) + 30 tRNA(Val) + YLR174W_peptide in the cytoplasm. r_YLR174W_peptide_translation, no gene assigned.
- 1534 H2O + 767 ATP + 767 GTP + 37 Ala-tRNA(Ala) + 15 Arg-tRNA(Arg) + 5 Asn-tRNA(Asn) + 34 Asp-tRNA(Asp) + 5 Cys-tRNA(Cys) + 16 Gln-tRNA(Gln) + 23 Glu-tRNA(Glu) + 32 Gly-tRNA(Gly) + 8 His-tRNA(His) + 28 Ile-tRNA(Ile) + 27 Leu-tRNA(Leu) + 27 Lys-tRNA(Lys) + 8 Met-tRNA(Met) + 12 Phe-tRNA(Phe) + 16 Pro-tRNA(Pro) + 21 Ser-tRNA(Ser) + 25 Thr-tRNA(Thr) + 4 Trp-tRNA(Trp) + 14 Tyr-tRNA(Tyr) + 26 Val-tRNA(Val) -> 1534 H+ + 1534 phosphate + 767 ADP + 767 GDP + 37 tRNA(Ala) + 15 tRNA(Arg) + 5 tRNA(Asn) + 34 tRNA(Asp) + 5 tRNA(Cys) + 16 tRNA(Gln) + 23 tRNA(Glu) + 32 tRNA(Gly) + 8 tRNA(His) + 28 tRNA(Ile) + 27 tRNA(Leu) + 27 tRNA(Lys) + 8 tRNA(Met) + 12 tRNA(Phe) + 16 tRNA(Pro) + 21 tRNA(Ser) + 25 tRNA(Thr) + 4 tRNA(Trp) + 14 tRNA(Tyr) + 26 tRNA(Val) + YLR180W_peptide in the cytoplasm. r_YLR180W_peptide_translation, no gene assigned.
- 4798 H2O + 2399 ATP + 2399 GTP + 72 Ala-tRNA(Ala) + 55 Arg-tRNA(Arg) + 68 Asn-tRNA(Asn) + 65 Asp-tRNA(Asp) + 6 Cys-tRNA(Cys) + 39 Gln-tRNA(Gln) + 90 Glu-tRNA(Glu) + 60 Gly-tRNA(Gly) + 26 His-tRNA(His) + 73 Ile-tRNA(Ile) + 99 Leu-tRNA(Leu) + 99 Lys-tRNA(Lys) + 24 Met-tRNA(Met) + 64 Phe-tRNA(Phe) + 54 Pro-tRNA(Pro) + 109 Ser-tRNA(Ser) + 66 Thr-tRNA(Thr) + 17 Trp-tRNA(Trp) + 39 Tyr-tRNA(Tyr) + 74 Val-tRNA(Val) -> 4798 H+ + 4798 phosphate + 2399 ADP + 2399 GDP + 72 tRNA(Ala) + 55 tRNA(Arg) + 68 tRNA(Asn) + 65 tRNA(Asp) + 6 tRNA(Cys) + 39 tRNA(Gln) + 90 tRNA(Glu) + 60 tRNA(Gly) + 26 tRNA(His) + 73 tRNA(Ile) + 99 tRNA(Leu) + 99 tRNA(Lys) + 24 tRNA(Met) + 64 tRNA(Phe) + 54 tRNA(Pro) + 109 tRNA(Ser) + 66 tRNA(Thr) + 17 tRNA(Trp) + 39 tRNA(Tyr) + 74 tRNA(Val) + YLR189C_peptide in the cytoplasm. r_YLR189C_peptide_translation, no gene assigned.
- 1046 H2O + 523 ATP + 523 GTP + 13 Ala-tRNA(Ala) + 12 Arg-tRNA(Arg) + 10 Asn-tRNA(Asn) + 9 Asp-tRNA(Asp) + 2 Cys-tRNA(Cys) + 7 Gln-tRNA(Gln) + 18 Glu-tRNA(Glu) + 11 Gly-tRNA(Gly) + 12 His-tRNA(His) + 14 Ile-tRNA(Ile) + 30 Leu-tRNA(Leu) + 19 Lys-tRNA(Lys) + 10 Met-tRNA(Met) + 14 Phe-tRNA(Phe) + 14 Pro-tRNA(Pro) + 27 Ser-tRNA(Ser) + 13 Thr-tRNA(Thr) + 2 Trp-tRNA(Trp) + 13 Tyr-tRNA(Tyr) + 11 Val-tRNA(Val) -> 1046 H+ + 1046 phosphate + 523 ADP + 523 GDP + 13 tRNA(Ala) + 12 tRNA(Arg) + 10 tRNA(Asn) + 9 tRNA(Asp) + 2 tRNA(Cys) + 7 tRNA(Gln) + 18 tRNA(Glu) + 11 tRNA(Gly) + 12 tRNA(His) + 14 tRNA(Ile) + 30 tRNA(Leu) + 19 tRNA(Lys) + 10 tRNA(Met) + 14 tRNA(Phe) + 14 tRNA(Pro) + 27 tRNA(Ser) + 13 tRNA(Thr) + 2 tRNA(Trp) + 13 tRNA(Tyr) + 11 tRNA(Val) + YLR201C_peptide in the cytoplasm. r_YLR201C_peptide_translation, no gene assigned.
- 1250 H2O + 625 ATP + 625 GTP + 23 Ala-tRNA(Ala) + 14 Arg-tRNA(Arg) + 17 Asn-tRNA(Asn) + 13 Asp-tRNA(Asp) + 5 Cys-tRNA(Cys) + 7 Gln-tRNA(Gln) + 17 Glu-tRNA(Glu) + 28 Gly-tRNA(Gly) + 10 His-tRNA(His) + 19 Ile-tRNA(Ile) + 33 Leu-tRNA(Leu) + 15 Lys-tRNA(Lys) + 11 Met-tRNA(Met) + 10 Phe-tRNA(Phe) + 21 Pro-tRNA(Pro) + 19 Ser-tRNA(Ser) + 20 Thr-tRNA(Thr) + 2 Trp-tRNA(Trp) + 7 Tyr-tRNA(Tyr) + 21 Val-tRNA(Val) -> 1250 H+ + 1250 phosphate + 625 ADP + 625 GDP + 23 tRNA(Ala) + 14 tRNA(Arg) + 17 tRNA(Asn) + 13 tRNA(Asp) + 5 tRNA(Cys) + 7 tRNA(Gln) + 17 tRNA(Glu) + 28 tRNA(Gly) + 10 tRNA(His) + 19 tRNA(Ile) + 33 tRNA(Leu) + 15 tRNA(Lys) + 11 tRNA(Met) + 10 tRNA(Phe) + 21 tRNA(Pro) + 19 tRNA(Ser) + 20 tRNA(Thr) + 2 tRNA(Trp) + 7 tRNA(Tyr) + 21 tRNA(Val) + YLR209C_peptide in the cytoplasm. r_YLR209C_peptide_translation, no gene assigned.